Generated by homology with MetaCyc database (JunGeng/Microbiota-D3): glycogen degradation I
Organism: Faecalibacterium prausnitzii
4 reactions and 5 genes.

1. maltodextrin phosphorylase (RXN0-5182), EC 2.4.1.1
   maltotetraose + phosphate => alpha-D-glucopyranose 1-phosphate + maltotriose  (system)
   Genes: WP_005935679.1

2. phosphoglucomutase;alpha-phosphoglucomutase (PHOSPHOGLUCMUT-RXN), EC 5.4.2.2
   alpha-D-glucopyranose 1-phosphate <=> D-glucose-6-phosphate  (system)
   Genes: WP_005933408.1

3. maltodextrin glucosidase (RXN0-5183), EC 3.2.1.20
   maltotriose + H2O => D-Glucose + Maltose  (system)
   Genes: WP_099357214.1

4. glucokinase;alpha-D-glucopyranose 6-kinase;ATP:D-glucose 6-phosphotransferase;hexokinase (GLUCOKIN-RXN), EC 2.7.1.1, 2.7.1.2
   ATP + D-Glucose => ADP + D-glucose-6-phosphate + H+  (system)
   Genes: WP_005934432.1 or WP_035394699.1